AGORA2 Streptococcus parasanguinis SK236: Urea cycle
Organism: Streptococcus parasanguinis SK236
4 reactions and 3 genes.

1. L-Glutamate 5-Semialdehyde Dehydratase (Spontaneous)
   L-Glutamate 5-semialdehyde → 1-Pyrroline-5-carboxylate + H2O + H+  (cytosol)
   Rhea 28237; KEGG R03314; MetaNetX MNXR99897

2. ornithine carbamoyltransferase, EC 2.1.3.3
   Carbamoyl phosphate + Ornithine ⇌ L-citrulline + H+ + phosphate  (cytosol)
   Genes: 1035185.3.693_21.peg
   MetaNetX MNXR51003

3. Ornithine Decarboxylase, EC 4.1.1.17
   H+ + Ornithine → CO2 + Putrescine  (cytosol)
   Genes: HMPREF9962_RS06960 or WP_003013323.1
   Rhea 22967; KEGG R00670; MetaNetX MNXR102209

4. Spermidine Synthase, EC 2.5.1.16
   S-Adenosylmethioninamine + Putrescine → 5-Methylthioadenosine + H+ + Spermidine  (cytosol)
   KEGG R01920; MetaNetX MNXR95860